SRR9205751.asm1 (Gibbons-Lab/2021_microbiome_course_data): Redox Metabolism
Organism: an organism or community that the file does not name
7 reactions and 9 genes.
The model file names no subsystems; reactions are grouped by the subsystem or pathway that their identifiers have in BiGG, VMH, KEGG or MetaCyc, so a group may be only a fragment of its pathway.

1. Aldehyde dehydrogenase  formaldehyde  NAD (ALDD1), EC 1.2.1.46
   Formaldehyde + H2O + NAD+ -> Formate + 2 H+ + NADH  (cytosol)
   Genes: k141_31_21 or k141_38_99 or (k141_31_20 and k141_31_21)
   Rhea 16425, 16426; KEGG R00604; MetaNetX MNXR95732

2. CYTBD2
   2 H+ [cytosol] + Menaquinol 8 [cytosol] + 0.5 O2 [cytosol] -> H2O [cytosol] + 2 H+ [extracellular space] + Menaquinone 8 [cytosol]
   Genes: k141_100_35
   MetaNetX MNXR97032

3. MYCTR
   2 Mycothiol (reduced) + NADP+ <-> H+ + Mycothiol (oxidized - dimer) + NADPH  (cytosol)
   Genes: k141_59_57
   MetaNetX MNXR101792

4. MYCTR2
   Oxidized glutathione + 2 Mycothiol (reduced) -> 2 Reduced glutathione + Mycothiol (oxidized - dimer)  (cytosol)
   Genes: k141_59_57
   MetaNetX MNXR101793

5. Nitronate Monooxygenase (NMO)
   Ethanolamine + Reduced FMN + O2 -> Acetaldehyde + FMN C17H19N4O9P + Nitrite + 6 H+  (cytosol)
   Genes: k141_6_19 or k141_90_35

6. CMCBTFL
   Carboxymycobactin T (R=8 carbon, final carbon is carboxyl group) [cytosol] + Iron (Fe3+) [extracellular space] -> Iron(III) chelated carboxymycobactin T (R=8 carbon, final carbon is carboxyl group) [cytosol]
   Genes: k141_88_60 and k141_88_61
   MetaNetX MNXR96798

7. CMCBTFU
   Iron(III) chelated carboxymycobactin T (R=8 carbon, final carbon is carboxyl group) -> Carboxymycobactin T (R=8 carbon, final carbon is carboxyl group) + Iron (Fe3+) + H+  (cytosol)
   Genes: k141_88_60 and k141_88_61
   MetaNetX MNXR96799

Genes: k141_31_21, k141_38_99, k141_31_20, k141_88_60, k141_88_61, k141_100_35, k141_59_57, k141_6_19, k141_90_35